One subsystem of AGORA2 Mycobacterium abscessus 5S 1215, a genome-scale metabolic model of Mycobacterium abscessus 5S 1215, version 2.01: 7 reactions and 5 genes.
Reactions are grouped by the subsystem they have in other AGORA2 strains.

1. 8-amino-7-oxononanoate synthase, EC 2.3.1.47
   L-alanine + H+ + Pimeloyl-CoA <-> 8-Amino-7-oxononanoate + CO2 + CoA  (cytoplasm)

2. adenosylmethionine-8-amino-7-oxononanoate transaminase, EC 2.6.1.62
   8-Amino-7-oxononanoate + S-Adenosyl-L-methionine <-> S-Adenosyl-4-methylthio-2-oxobutanoate + 7,8-Diaminononanoate  (cytoplasm)
   Genes: 1001734.3.4531.peg

3. dethiobiotin synthase, EC 6.3.3.3
   ATP + CO2 + 7,8-Diaminononanoate -> ADP + Dethiobiotin + 3 H+ + phosphate  (cytoplasm)
   Genes: 1001734.3.4529.peg

4. Biotin synthase, EC 2.8.1.6
   S-Adenosyl-L-methionine + Dethiobiotin + Sulfur -> Biotin + 5-Deoxyadenosine + H+ + L-methionine  (cytoplasm)
   Genes: 1001734.3.4527.peg

5. Biotin sulfoxide reductase, EC 1.-.-.-
   d-biotin d-sulfoxide + H+ + NADH -> Biotin + H2O + NAD+  (cytoplasm)
   Genes: HJ84_RS14170

6. Biotin sulfoxide reductase, EC 1.-.-.-
   d-biotin d-sulfoxide + H+ + NADPH -> Biotin + H2O + NADP+  (cytoplasm)
   Genes: HJ84_RS14170

7. biotin-carboxyl-carrier-protein:carbon-dioxide ligase (ADP-forming), EC 6.3.4.14
   Holocarboxylase (biotin covalent bound to Lys residue of apoC) + ATP + Bicarbonate <-> ADP + Carboxybiotin-carboxyl-carrier protein + H+ + phosphate  (cytoplasm)
   Genes: HJ84_RS10855 and HJ84_RS10855 and unknown genes

Subsystem: Biotin metabolism